A KEGG organism pathway
Organism: Wolbachia endosymbiont of Drosophila ananassae (Prokaryotes > Bacteria > Alphaproteobacteria > Wolbachia)
The steps and any description are KEGG's general ones. This genome's genes are matched to them by orthology.

## Reaction sequence 1 (genes listed for only part of it)
Step 1: L-Aspartate => 4-Phospho-L-aspartate. ATP + L-Aspartate <=> ADP + 4-Phospho-L-aspartate (R00480, EC 2.7.2.4). Catalysed by aspartate kinase: EA652_0900.
Step 2: 4-Phospho-L-aspartate => L-Aspartate 4-semialdehyde. L-Aspartate 4-semialdehyde + Orthophosphate + NADP+ <=> 4-Phospho-L-aspartate + NADPH + H+ (R02291, EC 1.2.1.11). Catalysed by aspartate-semialdehyde dehydrogenase: asd (EA652_0894).
Step 3: L-Aspartate 4-semialdehyde => (2S,4S)-4-Hydroxy-2,3,4,5-tetrahydrodipicolinate. L-Aspartate 4-semialdehyde + Pyruvate <=> (2S,4S)-4-Hydroxy-2,3,4,5-tetrahydrodipicolinate + H2O (R10147, EC 4.3.3.7). Catalysed by 4-hydroxy-tetrahydrodipicolinate synthase: dapA (EA652_0605).
Step 4: (2S,4S)-4-Hydroxy-2,3,4,5-tetrahydrodipicolinate => 2,3,4,5-Tetrahydrodipicolinate. 2,3,4,5-Tetrahydrodipicolinate + NAD+ + H2O <=> (2S,4S)-4-Hydroxy-2,3,4,5-tetrahydrodipicolinate + NADH + H+ (R04198, EC 1.17.1.8). Catalysed by 4-hydroxy-tetrahydrodipicolinate reductase: dapB (EA652_0428). Alternatively: 2,3,4,5-Tetrahydrodipicolinate + NADP+ + H2O <=> (2S,4S)-4-Hydroxy-2,3,4,5-tetrahydrodipicolinate + NADPH + H+ (R04199, EC 1.17.1.8). Catalysed by 4-hydroxy-tetrahydrodipicolinate reductase: dapB.
Step 5: 2,3,4,5-Tetrahydrodipicolinate => N-Succinyl-2-L-amino-6-oxoheptanedioate. Succinyl-CoA + 2,3,4,5-Tetrahydrodipicolinate + H2O <=> CoA + N-Succinyl-2-L-amino-6-oxoheptanedioate (R04365, EC 2.3.1.117). Catalysed by 2,3,4,5-tetrahydropyridine-2,6-dicarboxylate N-succinyltransferase: dapD (EA652_0695).
Step 6: N-Succinyl-2-L-amino-6-oxoheptanedioate <=> N-Succinyl-LL-2,6-diaminoheptanedioate. N-Succinyl-LL-2,6-diaminoheptanedioate + 2-Oxoglutarate <=> N-Succinyl-2-L-amino-6-oxoheptanedioate + L-Glutamate (R04475, EC 2.6.1.17). Catalysed by acetylornithine/N-succinyldiaminopimelate aminotransferase: EA652_0384, EA652_1308.
Step 7: N-Succinyl-LL-2,6-diaminoheptanedioate => LL-2,6-Diaminoheptanedioate. N-Succinyl-LL-2,6-diaminoheptanedioate + H2O <=> Succinate + LL-2,6-Diaminoheptanedioate (R02734, EC 3.5.1.18). Catalysed by succinyl-diaminopimelate desuccinylase: dapE (EA652_0615).
Step 8: LL-2,6-Diaminoheptanedioate <=> meso-2,6-Diaminoheptanedioate (R02735, EC 5.1.1.7). Catalysed by diaminopimelate epimerase: dapF (EA652_1178).
Step 9: meso-2,6-Diaminoheptanedioate => L-Lysine. Reaction R00451. No gene is listed for this step.

## Further reactions
  meso-2,6-Diaminoheptanedioate => UDP-N-acetylmuramoyl-L-alanyl-gamma-D-glutamyl-meso-2,6-diaminopimelate. ATP + UDP-N-acetylmuramoyl-L-alanyl-D-glutamate + meso-2,6-Diaminoheptanedioate <=> ADP + Orthophosphate + UDP-N-acetylmuramoyl-L-alanyl-gamma-D-glutamyl-meso-2,6-diaminopimelate (R02788, EC 6.3.2.13). Catalysed by UDP-N-acetylmuramoyl-L-alanyl-D-glutamate--2,6-diaminopimelate ligase: murE (EA652_0877).
  UDP-N-acetylmuramoyl-L-alanyl-gamma-D-glutamyl-meso-2,6-diaminopimelate => UDP-N-acetylmuramoyl-L-alanyl-D-glutamyl-6-carboxy-L-lysyl-D-alanyl-D-alanine. ATP + UDP-N-acetylmuramoyl-L-alanyl-gamma-D-glutamyl-meso-2,6-diaminopimelate + D-Alanyl-D-alanine <=> ADP + Orthophosphate + UDP-N-acetylmuramoyl-L-alanyl-D-glutamyl-6-carboxy-L-lysyl-D-alanyl-D-alanine (R04617, EC 6.3.2.10). Catalysed by UDP-N-acetylmuramoyl-tripeptide--D-alanyl-D-alanine ligase: murF (EA652_1296).

The pathway described above: Lysine biosynthesis - Wolbachia endosymbiont of Drosophila ananassae
KEGG pathway wea00300
Class: Metabolism > Amino acid metabolism
